# Nucleotide metabolism - Shewanella cyperi
KEGG pathway scyp01232
Organism: Shewanella cyperi (Prokaryotes > Bacteria > other Gammaproteobacteria > Shewanella)
The steps and any description are KEGG's general ones. This genome's genes are matched to them by orthology.
Only part of this genome's gene assignments is listed here.
Class: Pathway map

## Deoxyribonucleotide biosynthesis, ADP/GDP/CDP/UDP => dATP/dGTP/dCTP/dUTP (module M00053, complete in this genome)
1) ADP => dADP. dADP + Thioredoxin disulfide + H2O <=> Thioredoxin + ADP (R02017, EC 1.17.4.1). Catalysed by ribonucleoside-diphosphate reductase alpha chain: nrdA (JYB88_09035); ribonucleoside-diphosphate reductase beta chain: nrdB (JYB88_09040).
2) dADP <=> dATP. ATP + dADP <=> ADP + dATP (R01137, EC 2.7.4.6). Catalysed by nucleoside-diphosphate kinase: ndk (JYB88_06620).
3) New starting compound: GDP => dGDP. dGDP + Thioredoxin disulfide + H2O <=> GDP + Thioredoxin (R02019, EC 1.17.4.1). Catalysed by ribonucleoside-diphosphate reductase alpha chain: nrdA; ribonucleoside-diphosphate reductase beta chain: nrdB.
4) dGDP <=> dGTP. ATP + dGDP <=> ADP + dGTP (R01857, EC 2.7.4.6). Catalysed by nucleoside-diphosphate kinase: ndk.
5) New starting compound: CDP => dCDP. dCDP + Thioredoxin disulfide + H2O <=> Thioredoxin + CDP (R02024, EC 1.17.4.1). Catalysed by ribonucleoside-diphosphate reductase alpha chain: nrdA; ribonucleoside-diphosphate reductase beta chain: nrdB.
6) dCDP <=> dCTP. ATP + dCDP <=> ADP + dCTP (R02326, EC 2.7.4.6). Catalysed by nucleoside-diphosphate kinase: ndk.
7) New starting compound: UDP <=> dUDP. dUDP + Thioredoxin disulfide + H2O <=> Thioredoxin + UDP (R02018, EC 1.17.4.1). Catalysed by ribonucleoside-diphosphate reductase alpha chain: nrdA; ribonucleoside-diphosphate reductase beta chain: nrdB.
8) dUDP <=> dUTP. ATP + dUDP <=> ADP + dUTP (R02331, EC 2.7.4.6). Catalysed by nucleoside-diphosphate kinase: ndk.

## Guanine ribonucleotide biosynthesis, IMP => GDP,GTP (module M00050, complete in this genome)
1) IMP => Xanthosine 5'-phosphate. IMP + NAD+ + H2O <=> Xanthosine 5'-phosphate + NADH + H+ (R01130, EC 1.1.1.205). Catalysed by IMP dehydrogenase: guaB (JYB88_12185).
2) Xanthosine 5'-phosphate => GMP. ATP + Xanthosine 5'-phosphate + Ammonia <=> AMP + Diphosphate + GMP (R01230, EC 6.3.5.2). Catalysed by GMP synthase (glutamine-hydrolysing): guaA (JYB88_12180). Alternatively: ATP + Xanthosine 5'-phosphate + L-Glutamine + H2O <=> AMP + Diphosphate + GMP + L-Glutamate (R01231, EC 6.3.5.2). Catalysed by GMP synthase (glutamine-hydrolysing): guaA.
3) GMP <=> GDP. ATP + GMP <=> ADP + GDP (R00332, EC 2.7.4.8). Catalysed by guanylate kinase: gmk (JYB88_01300).
4) GDP <=> GTP. ATP + GDP <=> ADP + GTP (R00330, EC 2.7.4.6). Catalysed by nucleoside-diphosphate kinase: ndk.

## Pyrimidine ribonucleotide biosynthesis, UMP => UDP/UTP,CDP/CTP (module M00052, complete in this genome)
1) UMP <=> UDP. ATP + UMP <=> ADP + UDP (R00158, EC 2.7.4.22). Catalysed by uridylate kinase: pyrH (JYB88_05375).
2) UDP <=> UTP. ATP + UDP <=> ADP + UTP (R00156, EC 2.7.4.6). Catalysed by nucleoside-diphosphate kinase: ndk.
3) UTP => CTP. ATP + UTP + Ammonia <=> ADP + Orthophosphate + CTP (R00571, EC 6.3.4.2). Catalysed by CTP synthase: JYB88_12730. Alternatively: ATP + UTP + L-Glutamine + H2O <=> ADP + Orthophosphate + CTP + L-Glutamate (R00573, EC 6.3.4.2). Catalysed by CTP synthase: JYB88_12730.
4) CTP <=> CDP. ATP + CDP <=> ADP + CTP (R00570, EC 2.7.4.6). Catalysed by nucleoside-diphosphate kinase: ndk.

## Pyrimidine deoxyribonucleotide biosynthesis, UDP => dTTP (module M00938, complete in this genome)
1) UDP <=> dUDP. Reaction R02018 (nrdA, nrdB), as in step 7 of module M00053.
2) dUDP <=> dUTP. Reaction R02331 (ndk), as in step 8 of module M00053.
3) dUTP => dUMP. dUTP + H2O <=> dUMP + Diphosphate (R02100, EC 3.6.1.23). Catalysed by dUTP diphosphatase: dut (JYB88_01500).
4) dUMP => dTMP. dUMP + 5,10-Methylenetetrahydrofolate <=> Dihydrofolate + dTMP (R02101, EC 2.1.1.45). Catalysed by thymidylate synthase: thyA (JYB88_03925).
5) dTMP => dTDP. Reaction R02094.
6) dTDP <=> dTTP. ATP + dTDP <=> ADP + dTTP (R02093, EC 2.7.4.6). Catalysed by nucleoside-diphosphate kinase: ndk.

## Adenine ribonucleotide biosynthesis, IMP => ADP,ATP (module M00049, complete in this genome)
1) IMP => N6-(1,2-Dicarboxyethyl)-AMP. Reaction R01135.
2) N6-(1,2-Dicarboxyethyl)-AMP => AMP. N6-(1,2-Dicarboxyethyl)-AMP <=> Fumarate + AMP (R01083, EC 4.3.2.2). Catalysed by adenylosuccinate lyase: purB (JYB88_10110).
3) AMP <=> ADP. ATP + AMP <=> 2 ADP (R00127, EC 2.7.4.3). Catalysed by adenylate kinase: adk (JYB88_06685).
4) ADP <=> ATP. ATP + NDP <=> ADP + Nucleoside triphosphate (R00331, EC 2.7.4.6). Catalysed by nucleoside-diphosphate kinase: ndk.

## Adenine ribonucleotide degradation, AMP => Urate (module M00958, partly present)
1) AMP => IMP. Reaction R00181.
2) IMP => Inosine. IMP + H2O <=> Inosine + Orthophosphate (R01126, EC 3.1.3.5, 3.1.3.-). Catalysed by 5'/3'-nucleotidase: surE (JYB88_12700); 5'-nucleotidase / UDP-sugar diphosphatase: JYB88_10250; GMP/IMP 5'-nucleotidase: yrfG (JYB88_00810).
3) From the substrate of step 1: AMP => Adenosine. AMP + H2O <=> Adenosine + Orthophosphate (R00183, EC 3.1.3.5). Catalysed by 5'/3'-nucleotidase: surE; 5'-nucleotidase / UDP-sugar diphosphatase: JYB88_10250.
4) Adenosine => Inosine. Adenosine + H2O <=> Inosine + Ammonia (R01560, EC 3.5.4.4). Catalysed by adenosine deaminase: add (JYB88_00430); purine-nucleoside/S-methyl-5'-thioadenosine phosphorylase / adenosine deaminase: pgeF (JYB88_13345).
5) Inosine <=> Hypoxanthine. Inosine + Orthophosphate <=> Hypoxanthine + alpha-D-Ribose 1-phosphate (R01863, EC 2.4.2.1). Catalysed by purine-nucleoside phosphorylase: deoD (JYB88_04465); purine-nucleoside/S-methyl-5'-thioadenosine phosphorylase / adenosine deaminase: pgeF.
6) Hypoxanthine => Xanthine. Reaction R01768 or R01769.
7) Xanthine => Urate. Reaction R02103 or R02107.

## Guanine ribonucleotide degradation, GMP => Urate (module M00959, partly present)
1) GMP => Guanosine. GMP + H2O <=> Guanosine + Orthophosphate (R01227, EC 3.1.3.5, 3.1.3.-). Catalysed by 5'/3'-nucleotidase: surE; 5'-nucleotidase / UDP-sugar diphosphatase: JYB88_10250; GMP/IMP 5'-nucleotidase: yrfG.
2) Guanosine <=> Guanine. Guanosine + Orthophosphate <=> Guanine + alpha-D-Ribose 1-phosphate (R02147, EC 2.4.2.1). Catalysed by purine-nucleoside phosphorylase: deoD; purine-nucleoside/S-methyl-5'-thioadenosine phosphorylase / adenosine deaminase: pgeF.
3) Guanine => Xanthine. Reaction R01676.
4) Xanthine => Urate. Reaction R02103 or R02107.

## Further reactions
  AMP => Adenine. AMP + H2O <=> Adenine + D-Ribose 5-phosphate (R00182, EC 3.2.2.4). Catalysed by pyrimidine/purine-5'-nucleotide nucleosidase: JYB88_05065.
  Adenine <=> AMP. AMP + Diphosphate <=> Adenine + 5-Phospho-alpha-D-ribose 1-diphosphate (R00190, EC 2.4.2.7). Catalysed by adenine phosphoribosyltransferase: apt (JYB88_06655).
  Hypoxanthine => IMP. IMP + Diphosphate <=> Hypoxanthine + 5-Phospho-alpha-D-ribose 1-diphosphate (R01132, EC 2.4.2.8). Catalysed by hypoxanthine phosphoribosyltransferase: hpt (JYB88_14275).
  dGMP => Deoxyguanosine. dGMP + H2O <=> Deoxyguanosine + Orthophosphate (R01968, EC 3.1.3.5, 3.1.3.89). Catalysed by 5'/3'-nucleotidase: surE; 5'-deoxynucleotidase: yfbR (JYB88_09185); 5'-nucleotidase / UDP-sugar diphosphatase: JYB88_10250.
  Deoxyguanosine <=> Guanine. Deoxyguanosine + Orthophosphate <=> Guanine + 2-Deoxy-D-ribose 1-phosphate (R01969, EC 2.4.2.1). Catalysed by purine-nucleoside phosphorylase: deoD.
  Guanine => GMP. GMP + Diphosphate <=> Guanine + 5-Phospho-alpha-D-ribose 1-diphosphate (R01229, EC 2.4.2.8). Catalysed by hypoxanthine phosphoribosyltransferase: hpt.
  dGMP <=> dGDP. ATP + dGMP <=> ADP + dGDP (R02090, EC 2.7.4.8). Catalysed by guanylate kinase: gmk.
  CMP => Cytosine. CMP + H2O <=> Cytosine + D-Ribose 5-phosphate (R00510, EC 3.2.2.10). Catalysed by pyrimidine/purine-5'-nucleotide nucleosidase: JYB88_05065.
  Uracil => UMP. UMP + Diphosphate <=> Uracil + 5-Phospho-alpha-D-ribose 1-diphosphate (R00966, EC 2.4.2.9). Catalysed by uracil phosphoribosyltransferase: upp (JYB88_07255).
  UMP => Uridine. UMP + H2O <=> Uridine + Orthophosphate (R00963, EC 3.1.3.5, 3.1.3.-). Catalysed by 5'/3'-nucleotidase: surE; pyrimidine 5'-nucleotidase: yjjG (JYB88_01450); 5'-nucleotidase / UDP-sugar diphosphatase: JYB88_10250.
  Uridine => UMP. ATP + Uridine <=> ADP + UMP (R00964, EC 2.7.1.48). Catalysed by uridine kinase: udk (JYB88_10025).
  UMP => Uracil. UMP + H2O <=> Uracil + D-Ribose 5-phosphate (R12955, EC 3.2.2.10). Catalysed by pyrimidine/purine-5'-nucleotide nucleosidase: JYB88_05065.
  Uridine => UMP. GTP + Uridine <=> GDP + UMP (R00968, EC 2.7.1.48). Catalysed by uridine kinase: udk.
  Uridine <=> Uracil. Uridine + Orthophosphate <=> Uracil + alpha-D-Ribose 1-phosphate (R01876, EC 2.4.2.3). Catalysed by uridine phosphorylase: udp (JYB88_01885).
  CMP => Cytidine. CMP + H2O <=> Cytidine + Orthophosphate (R00511, EC 3.1.3.5, 3.1.3.-). Catalysed by 5'/3'-nucleotidase: surE; pyrimidine 5'-nucleotidase: yjjG; 5'-nucleotidase / UDP-sugar diphosphatase: JYB88_10250.
  Cytidine => CMP. ATP + Cytidine <=> ADP + CMP (R00513, EC 2.7.1.48). Catalysed by uridine kinase: udk.
  CMP <=> CDP. ATP + CMP <=> ADP + CDP (R00512, EC 2.7.4.25). Catalysed by CMP/dCMP kinase: cmk (JYB88_09000).
  Cytidine => CMP. GTP + Cytidine <=> GDP + CMP (R00517, EC 2.7.1.48). Catalysed by uridine kinase: udk.
  Cytidine => Uridine. Cytidine + H2O <=> Uridine + Ammonia (R01878, EC 3.5.4.5). Catalysed by cytidine deaminase: cdd (JYB88_07675).
  dUMP => Deoxyuridine. dUMP + H2O <=> Deoxyuridine + Orthophosphate (R02102, EC 3.1.3.5, 3.1.3.89, 3.1.3.-). Catalysed by 5'/3'-nucleotidase: surE; 5'-deoxynucleotidase: yfbR; pyrimidine 5'-nucleotidase: yjjG; 5'-nucleotidase / UDP-sugar diphosphatase: JYB88_10250.
  Deoxyuridine => dUMP. ATP + Deoxyuridine <=> ADP + dUMP (R02099, EC 2.7.1.21). Catalysed by thymidine kinase: JYB88_05575.
  dCMP => Deoxycytidine. dCMP + H2O <=> Deoxycytidine + Orthophosphate (R01664, EC 3.1.3.5, 3.1.3.89, 3.1.3.-). Catalysed by 5'/3'-nucleotidase: surE; 5'-deoxynucleotidase: yfbR; pyrimidine 5'-nucleotidase: yjjG; 5'-nucleotidase / UDP-sugar diphosphatase: JYB88_10250.
  dCMP <=> dCDP. ATP + dCMP <=> ADP + dCDP (R01665, EC 2.7.4.25). Catalysed by CMP/dCMP kinase: cmk.
  Deoxycytidine => Deoxyuridine. Deoxycytidine + H2O <=> Deoxyuridine + Ammonia (R02485, EC 3.5.4.5). Catalysed by cytidine deaminase: cdd.
  dCTP => dUTP. dCTP + H2O <=> dUTP + Ammonia (R02325, EC 3.5.4.13). Catalysed by dCTP deaminase: dcd (JYB88_10020).
  dTMP => Thymidine. dTMP + H2O <=> Thymidine + Orthophosphate (R01569, EC 3.1.3.5, 3.1.3.89, 3.1.3.-). Catalysed by 5'/3'-nucleotidase: surE; 5'-deoxynucleotidase: yfbR; pyrimidine 5'-nucleotidase: yjjG; 5'-nucleotidase / UDP-sugar diphosphatase: JYB88_10250.
  Thymidine => dTMP. ATP + Thymidine <=> ADP + dTMP (R01567, EC 2.7.1.21). Catalysed by thymidine kinase: JYB88_05575.
  dTMP => Thymine. dTMP + H2O <=> Thymine + 2-Deoxy-D-ribose 1-phosphate (R12956, EC 3.2.2.10). Catalysed by pyrimidine/purine-5'-nucleotide nucleosidase: JYB88_05065.
  Thymidine <=> Thymine. Thymidine + Orthophosphate <=> Thymine + 2-Deoxy-D-ribose 1-phosphate (R01570, EC 2.4.2.4). Catalysed by thymidine phosphorylase: deoA (JYB88_04455).
  dTTP => dTMP. dTTP + H2O <=> dTMP + Diphosphate (R11323, EC 3.6.1.9, 3.6.1.-). Catalysed by nucleoside triphosphate diphosphatase: mazG (JYB88_12735); nucleoside triphosphate pyrophosphatase: maf (JYB88_15985).
  Adenosine <=> Adenine. Adenosine + Orthophosphate <=> Adenine + alpha-D-Ribose 1-phosphate (R01561, EC 2.4.2.1). Catalysed by purine-nucleoside phosphorylase: deoD; purine-nucleoside/S-methyl-5'-thioadenosine phosphorylase / adenosine deaminase: pgeF.
  Xanthine => Xanthosine 5'-phosphate. Xanthosine 5'-phosphate + Diphosphate <=> Xanthine + 5-Phospho-alpha-D-ribose 1-diphosphate (R02142, EC 2.4.2.8). Catalysed by hypoxanthine phosphoribosyltransferase: hpt.
  Xanthosine 5'-phosphate => Xanthosine. Xanthosine 5'-phosphate + H2O <=> Xanthosine + Orthophosphate (R02719, EC 3.1.3.5). Catalysed by 5'/3'-nucleotidase: surE; 5'-nucleotidase / UDP-sugar diphosphatase: JYB88_10250.
  Xanthosine <=> Xanthine. Xanthosine + Orthophosphate <=> Xanthine + alpha-D-Ribose 1-phosphate (R02297, EC 2.4.2.1). Catalysed by purine-nucleoside phosphorylase: deoD.
  ATP => AMP. ATP + H2O <=> AMP + Diphosphate (R00087, EC 3.6.1.9). Catalysed by nucleoside triphosphate diphosphatase: mazG.
  ATP => dATP. ATP + Formate <=> dATP + CO2 + H2O (R11634, EC 1.1.98.6). Catalysed by ribonucleoside-triphosphate reductase (formate): nrdD (JYB88_06495).
  GTP => GMP. GTP + H2O <=> GMP + Diphosphate (R00426, EC 3.6.1.9). Catalysed by nucleoside triphosphate diphosphatase: mazG.
  GTP => dGTP. GTP + Formate <=> dGTP + CO2 + H2O (R11633, EC 1.1.98.6). Catalysed by ribonucleoside-triphosphate reductase (formate): nrdD.
  UTP => UMP. UTP + H2O <=> UMP + Diphosphate (R00662, EC 3.6.1.9, 3.6.1.-). Catalysed by nucleoside triphosphate diphosphatase: mazG; nucleoside triphosphate pyrophosphatase: maf.
  UTP => dUTP. UTP + Formate <=> dUTP + CO2 + H2O (R11635, EC 1.1.98.6). Catalysed by ribonucleoside-triphosphate reductase (formate): nrdD.
  CTP => CMP. CTP + H2O <=> CMP + Diphosphate (R00515, EC 3.6.1.9, 3.6.1.-). Catalysed by nucleoside triphosphate diphosphatase: mazG; nucleoside triphosphate pyrophosphatase: maf.
  CTP => dCTP. CTP + Formate <=> dCTP + CO2 + H2O (R11636, EC 1.1.98.6). Catalysed by ribonucleoside-triphosphate reductase (formate): nrdD.
  XTP => Xanthosine 5'-phosphate. XTP + H2O <=> Xanthosine 5'-phosphate + Diphosphate (R02720, EC 3.6.1.66). Catalysed by XTP/dITP diphosphohydrolase: rdgB (JYB88_04750).
  dIDP <=> dITP. ATP + dIDP <=> ADP + dITP (R03530, EC 2.7.4.6). Catalysed by nucleoside-diphosphate kinase: ndk.
  dITP => 2'-Deoxyinosine 5'-phosphate. dITP + H2O <=> 2'-Deoxyinosine 5'-phosphate + Diphosphate (R03531, EC 3.6.1.66). Catalysed by XTP/dITP diphosphohydrolase: rdgB.
  2'-Deoxyinosine 5'-phosphate => Deoxyinosine. 2'-Deoxyinosine 5'-phosphate + H2O <=> Deoxyinosine + Orthophosphate (R12958, EC 3.1.3.5, 3.1.3.89). Catalysed by 5'/3'-nucleotidase: surE; 5'-deoxynucleotidase: yfbR; 5'-nucleotidase / UDP-sugar diphosphatase: JYB88_10250.
  Deoxyinosine <=> Hypoxanthine. Deoxyinosine + Orthophosphate <=> Hypoxanthine + 2-Deoxy-D-ribose 1-phosphate (R02748, EC 2.4.2.1). Catalysed by purine-nucleoside phosphorylase: deoD.
  XTP => XDP. XTP + H2O <=> XDP + Orthophosphate (R12589, EC 3.6.1.73). Catalysed by inosine/xanthosine triphosphatase: yjjX (JYB88_13685).
  ITP => IDP. ITP + H2O <=> IDP + Orthophosphate (R00719, EC 3.6.1.73). Catalysed by inosine/xanthosine triphosphatase: yjjX.
  IDP <=> ITP. ATP + IDP <=> ADP + ITP (R00722, EC 2.7.4.6). Catalysed by nucleoside-diphosphate kinase: ndk.
  dAMP <=> dADP. ATP + dAMP <=> ADP + dADP (R01547, EC 2.7.4.3). Catalysed by adenylate kinase: adk.
  dAMP => Deoxyadenosine. dAMP + H2O <=> Deoxyadenosine + Orthophosphate (R02088, EC 3.1.3.5, 3.1.3.89). Catalysed by 5'/3'-nucleotidase: surE; 5'-deoxynucleotidase: yfbR; 5'-nucleotidase / UDP-sugar diphosphatase: JYB88_10250.
  Deoxyadenosine => Deoxyinosine. Deoxyadenosine + H2O <=> Deoxyinosine + Ammonia (R02556, EC 3.5.4.4). Catalysed by adenosine deaminase: add.
  Deoxyadenosine <=> Adenine. Deoxyadenosine + Orthophosphate <=> Adenine + 2-Deoxy-D-ribose 1-phosphate (R02557, EC 2.4.2.1). Catalysed by purine-nucleoside phosphorylase: deoD.

## Modules complete in this genome
  Adenine ribonucleotide biosynthesis, IMP => ADP,ATP (M00049)
  Guanine ribonucleotide biosynthesis, IMP => GDP,GTP (M00050)
  Pyrimidine ribonucleotide biosynthesis, UMP => UDP/UTP,CDP/CTP (M00052)
  Deoxyribonucleotide biosynthesis, ADP/GDP/CDP/UDP => dATP/dGTP/dCTP/dUTP (M00053)
  Pyrimidine deoxyribonucleotide biosynthesis, UDP => dTTP (M00938)
